Methane metabolism in Lachnospiraceae bacterium 5_1_57FAA
Subsystem of 658085.0 (lanl/friendlyNets), a genome-scale metabolic model of Lachnospiraceae bacterium 5_1_57FAA. It holds 5 reactions and 9 genes.
The model file names no subsystems; reactions are grouped by the subsystem or pathway that their identifiers have in BiGG, VMH, KEGG or MetaCyc, so a group may be only a fragment of its pathway.

1. D-arabino-hex-3-ulose-6-phosphate isomerase (rxn03644_c0), EC 5.3.1.27
   D-arabino-6-Phospho-hex-3-ulose <=> D-fructose-6-phosphate  (cytosol)
   Genes: EGN38930.1

2. ATP:D-fructose-6-phosphate 1-phosphotransferase (rxn00545_c0), EC 2.7.1.11
   D-fructose-6-phosphate + ATP => D-fructose-1,6-bisphosphate + ADP + H+  (cytosol)
   Genes: EGN38836.1 or EGN39151.1 or EGN35909.1

3. D-Fructose-1,6-bisphosphate 1-phosphohydrolase (rxn00549_c0), EC 3.1.3.11
   H2O + D-fructose-1,6-bisphosphate => Phosphate + D-fructose-6-phosphate  (cytosol)
   Genes: EGN37192.1

4. D-fructose-1,6-bisphosphate D-glyceraldehyde-3-phosphate-lyase (glycerone-phosphate-forming) (rxn00786_c0), EC 4.1.2.13
   D-fructose-1,6-bisphosphate <=> Glycerone-phosphate + Glyceraldehyde3-phosphate  (cytosol)
   Genes: EGN39863.1 or EGN32672.1 or EGN32665.1 or EGN35888.1

5. S-(hydroxymethyl)glutathione synthase (rxn04791_c0), EC 4.4.1.22
   Formaldehyde + GSH <=> S-(Hydroxymethyl)glutathione  (cytosol)